One subsystem of AGORA2 Acinetobacter baumannii NIPH 2061, a genome-scale metabolic model of Acinetobacter baumannii NIPH 2061, version 2.01: 5 reactions and 10 genes.

1. Aminobutyraldehyde Dehydrogenase, EC 1.2.1.-, 1.2.1.19, 1.2.1.3
   4-Aminobutanal + H2O + NAD+ → 4-Aminobutanoate + 2 H+ + NADH  (cytosol)
   Genes: (F977_RS14825 or F977_RS16420 or F977_RS07060 or F977_RS12020 or F977_RS17960 or F977_RS09890 or F977_RS18195) or F977_RS10900
   Rhea 19108; KEGG R02549; MetaNetX MNXR95191

2. 4-Aminobutyraldehyde:nad[c]+ oxidoreductase, EC 1.2.1.3
   4-Aminobutanal + H2O + NADP+ ⇌ 4-Aminobutanoate + 2 H+ + NADPH  (cytosol)
   Genes: F977_RS18195 or F977_RS09890 or F977_RS12020 or F977_RS17960 or F977_RS16420 or F977_RS14825 or F977_RS07060
   MetaNetX MNXR14923

3. Aspartate 1-Decarboxylase, EC 4.1.1.11, 4.1.1.15
   L-aspartate + H+ → beta-alanine + CO2  (cytosol)
   Genes: 1217645.3.793.peg
   Rhea 19500; KEGG R00489; MetaNetX MNXR96077

4. B-alanine-pyruvate aminotransferase, EC 2.6.1.18
   beta-alanine + Pyruvate ⇌ L-alanine + 3-oxopropanoate  (cytosol)
   Genes: F977_RS17090
   MetaNetX MNXR738

5. Beta-Aminopropion Aldehyde:NAD+ Oxidoreductase
   beta-Aminopropion aldehyde + H2O + NAD+ → beta-alanine + 2 H+ + NADH  (cytosol)
   Genes: F977_RS07060 or F977_RS14825 or F977_RS16420 or F977_RS12020 or F977_RS17960 or F977_RS18195 or F977_RS09890
   MetaNetX MNXR95891

Subsystem: Beta-alanine metabolism